L-asparagine degradation III (mammalian) in an organism or community that the file does not name
Subsystem of Mergem of draft translated to metanetx (mergem v1.1.0) (natJimenez/eukaryo_methods), a genome-scale metabolic model of an organism or community that the file does not name. It holds 3 reactions and 6 genes.
The model file names no subsystems; reactions are grouped by the subsystem or pathway that their identifiers have in BiGG, VMH, KEGG or MetaCyc, so a group may be only a fragment of its pathway.

1. L-asparaginase (MNXR108158)
   N4-(β-N-acetyl-D-glucosaminyl)-L-asparagine + H2O → H+ + N-acetyl-β-glucosaminylamine + L-aspartate  (cytosol)
   Genes: gp_EGV__NINE____TWO____TWO____FOUR____SIX______FOUR____SIX______ONE__

2. aspartate transaminase (MNXR192556)
   L-aspartate + 2-oxoglutarate ⇌ oxaloacetate + L-glutamate  (cytosol)
   Genes: gp_EGW__ZERO____ONE____SEVEN____FIVE____FIVE______FOUR____SIX______ONE__ or gp_EGV__NINE____NINE____THREE____ZERO____FIVE______FOUR____SIX______ONE__

3. L-asparaginase (MNXR96056~~)
   L-asparagine + H2O → L-aspartate + ammonium  (cytosol)
   Genes: gp_EGV__NINE____TWO____SEVEN____SIX____SEVEN______FOUR____SIX______ONE__ or gp_EGV__NINE____FOUR____EIGHT____NINE____FOUR______FOUR____SIX______ONE__ or gp_EGV__NINE____FOUR____EIGHT____NINE____THREE______FOUR____SIX______ONE__